Path2Models BMID000000141650: Fatty acid elongation
Organism: Cyanothece sp. (strain PCC 8801)
1 reaction and 1 gene.
The model assigns no subsystems; reactions are grouped by the KEGG pathway of their KEGG reaction, so a group may be only a fragment of its pathway. Arrows are two-way because the pipeline did not curate directions.

1. Palmitoyl-CoA hydrolase, EC 3.1.2.2, 3.1.2.22
   H2O + palmitoyl-CoA <-> H(+) + palmitate + CoA  (intracellular)
   Genes: PCC8801_0332